Glycerolipid metabolism in Neosartorya fumigata (strain ATCC MYA-4609 / Af293 / CBS 101355 / FGSC A1100)
Subsystem of Path2Models BMID000000141325, a genome-scale metabolic model of Neosartorya fumigata (strain ATCC MYA-4609 / Af293 / CBS 101355 / FGSC A1100). It holds 15 reactions and 36 genes.
The model assigns no subsystems; reactions are grouped by the KEGG pathway of their KEGG reaction, so a group may be only a fragment of its pathway. Arrows are two-way because the pipeline did not curate directions.

reaction | equation | compartment | EC | gene rule | PMID
MNXR2756_i: ATP:(R)-glycerate 3-phosphotransferase | H(+) + 3-phospho-D-glycerate + ADP <-> D-glycerate + ATP | intracellular | 2.7.1.31 | AFUA_4G03890 | -
MNXR2740_i: D-Glyceraldehyde:NAD+ oxidoreductase | H2O + D-glyceraldehyde + NAD(+) <-> 2 H(+) + NADH(2-) + D-glycerate | intracellular | 1.2.1.3 | AFUA_2G00720 or aldA [AFUA_6G11430] or AFUA_7G01000 | -
MNXR1537_i: ATP:glycerone phosphotransferase | H(+) + ADP + glycerone phosphate <-> ATP + glycerone | intracellular | 2.7.1.29 | AFUA_5G12690 | -
MNXR642_i: Glycerol:NADP+ oxidoreductase | H(+) + D-glyceraldehyde + NADPH <-> NADP(+) + alditol | intracellular | 1.1.1.1, 1.1.1.2, 1.1.1.21, 1.1.1.72 | AFUA_1G09750 or AFUA_3G11900 or akr1 [AFUA_6G10260] | -
MNXR2452_i: sn-glycerol-3-phosphate phosphohydrolase | H2O + sn-glycerol 3-phosphate(2-) <-> alditol + phosphate | intracellular | 3.1.3.21 | AFUA_1G10570 or AFUA_4G11540 or AFUA_6G08470 | -
MNXR2771_i: ATP:glycerol 3-phosphotransferase | H(+) + sn-glycerol 3-phosphate(2-) + ADP <-> ATP + alditol | intracellular | 2.7.1.30 | AFUA_4G11540 or AFUA_6G08470 or AFUA_1G10570 | -
MNXR36039_i: Digalactosyl-diacylglycerol galactohydrolase | 3-[alpha-D-galactosyl-(1->6)-beta-D-galactosyl]-1,2-diacyl-sn-glycerol + H2O <-> D-galactopyranose + 1,2-diacyl-3-beta-D-galactosyl-sn-glycerol | intracellular | 3.2.1.22 | AFUA_1G01200 or aglB [AFUA_5G02130] or aglA [AFUA_5G13830] or AFUA_8G01100 or AFUA_8G01130 | -
MNXR36178_i: Phospholipid:1,2-diacyl-sn-glycerol O-acyltransferase | H(+) + phospholipid derivative + 1,2-diacyl-sn-glycerol <-> a triacylglycerol + monoacylglycerol phosphate | intracellular | 2.3.1.158 | AFUA_3G09950 | -
MNXR32817_i: triacylglycerol acylhydrolase | H2O + a triacylglycerol <-> H(+) + 1,2-diacyl-sn-glycerol + fatty acid anion | intracellular | 3.1.1.3, 3.1.1.34, 3.1.1.79 | AFUA_1G09110 or AFUA_2G06010 or atg15 [AFUA_2G10900] or AFUA_3G13880 or AFUA_4G04010 or AFUA_4G08440 or AFUA_5G02040 or AFUA_5G03770 or AFUA_5G14150 or AFUA_6G06510 or AFUA_7G01180 or AFUA_7G02040 or AFUA_8G02530 or AFUA_2G08380 | -
MNXR5828_i: acyl-CoA:1,2-diacyl-sn-glycerol O-acyltransferase | CoA + a triacylglycerol <-> acyl-CoA + 1,2-diacyl-sn-glycerol | intracellular | 2.3.1.20 | AFUA_2G08380 or AFUA_1G09110 or AFUA_2G06010 or atg15 [AFUA_2G10900] or AFUA_3G13880 or AFUA_4G04010 or AFUA_4G08440 or AFUA_5G02040 or AFUA_5G03770 or AFUA_5G14150 or AFUA_6G06510 or AFUA_7G01180 or AFUA_7G02040 or AFUA_8G02530 | -
MNXR4097_i: 1,2-diacyl-sn-glycerol 3-phosphate phosphohydrolase | 1,2-diacyl-sn-glycerol + phosphate <-> a 1,2-diacylglycerol-3-phosphate + H2O | intracellular | 3.1.3.4, 3.1.3.81 | AFUA_1G14610 or AFUA_3G13270 | -
MNXR7806_i: acyl-CoA:1-acyl-sn-glycerol-3-phosphate 2-O-acyltransferase | a 1,2-diacylglycerol-3-phosphate + CoA <-> 1-acyl-sn-glycerol 3-phosphate + acyl-CoA | intracellular | 2.3.1.51 | AFUA_2G08600 or AFUA_4G08440 or AFUA_6G04860 | -
MNXR6027_i: acyl-CoA:sn-glycerol-3-phosphate 1-O-acyltransferase | CoA + 1-acyl-sn-glycerol 3-phosphate <-> acyl-CoA + sn-glycerol 3-phosphate(2-) | intracellular | 2.3.1.15 | AFUA_4G11360 | -
MNXR1417_i: ATP:1,2-diacylglycerol 3-phosphotransferase | H(+) + a 1,2-diacylglycerol-3-phosphate + ADP <-> ATP + 1,2-diacyl-sn-glycerol | intracellular | 2.7.1.107 | AFUA_1G14610 or AFUA_3G13270 | -
MNXR26420_i: 1,2-diacyl-sn-glycerol acylhydrolase | H2O + 1,2-diacyl-sn-glycerol <-> H(+) + a monoacylglycerol + fatty acid anion | intracellular | 3.1.1.-, 3.1.1.3, 3.1.1.79 | AFUA_1G09110 or AFUA_2G06010 or atg15 [AFUA_2G10900] or AFUA_3G13880 or AFUA_4G04010 or AFUA_4G08440 or AFUA_5G02040 or AFUA_5G03770 or AFUA_5G14150 or AFUA_6G06510 or AFUA_7G01180 or AFUA_7G02040 or AFUA_8G02530 | -